PWY1ZNC-1 in an organism or community that the file does not name
Subsystem of A_muciniphila_BAA835 (cumbof/muODE), a genome-scale metabolic model of an organism or community that the file does not name. It holds 7 reactions and 3 genes.

- ATP + Sulfate <=> PPi + APS in the cytosol. ATP:sulfate adenylyltransferase (EC 2.7.7.4), encoded by NC_010655_1_1300 and NC_010655_1_1301. KEGG R00529; MetaNetX MNXR104240.
- ATP + APS => H+ + ADP + 3-phosphoadenylylsulfate in the cytosol. ATP:adenylylsulfate 3'-phosphotransferase (EC 2.7.1.25), encoded by NC_010655_1_1300. KEGG R00509; MetaNetX MNXR95159.
- 3-phosphoadenylylsulfate + trdrd => H+ + Adenosine 3-5-bisphosphate + Sulfite + trdox in the cytosol. adenosine 3',5'-bisphosphate,sulfite:oxidized-thioredoxin oxidoreductase (3'-phosphoadenosine-5'-phosphosulfate -forming) (EC 1.8.4.8), no gene assigned. KEGG R02021; MetaNetX MNXR102376.
- 6 H+ + Sulfite + 6 Reducedferredoxin => 3 H2O + H2S + 6 Oxidizedferredoxin in the cytosol. sulphite reductase (EC 1.8.7.1), encoded by NC_010655_1_1296.
- 3-phosphoadenylylsulfate + glutaredoxin (reduced) => H+ + Adenosine 3-5-bisphosphate + Sulfite + glutaredoxin (oxidized) in the cytosol. phosphoadenylyl-sulfate reductase (glutaredoxin) (EC 1.8.4.8), no gene assigned.
- ATP + Selenate => PPi + H+ + Adenylylselenate in the cytosol. ATP:selenate adenylyltransferase (EC 2.7.7.4), encoded by NC_010655_1_1300 and NC_010655_1_1301. KEGG R04929; MetaNetX MNXR109227.
- ATP + Adenylylselenate => H+ + ADP + 3'-Phosphoadenylylselenate in the cytosol. ATP:adenylylsulfate 3'-phosphotransferase (EC 2.7.1.25), encoded by NC_010655_1_1300. KEGG R04928; MetaNetX MNXR109226.

Genes: NC_010655_1_1300, NC_010655_1_1301, NC_010655_1_1296